A KEGG organism pathway
Organism: Marivivens sp. LCG002 (Prokaryotes > Bacteria > Alphaproteobacteria > Marivivens)
Derived from the reference map by orthology, which does not show that the pathway is active here.

## Reaction sequence 1
Step 1: L-Aspartate => Iminoaspartate. L-Aspartate + Oxygen <=> Iminoaspartate + Hydrogen peroxide (R00481, EC 1.4.3.16). Catalysed by L-aspartate oxidase: QQG91_14650.
Step 2: Iminoaspartate => Quinolinate. Quinolinate + 2 H2O + Orthophosphate <=> Iminoaspartate + Glycerone phosphate (R04292, EC 2.5.1.72). Catalysed by quinolinate synthase: nadA (QQG91_14655).
Step 3: Quinolinate => Nicotinate D-ribonucleotide. Nicotinate D-ribonucleotide + Diphosphate + CO2 <=> Quinolinate + 5-Phospho-alpha-D-ribose 1-diphosphate (R03348, EC 2.4.2.19). Catalysed by nicotinate-nucleotide pyrophosphorylase (carboxylating): nadC (QQG91_14645).
Step 4: Nicotinate D-ribonucleotide <=> Deamino-NAD+. ATP + Nicotinate D-ribonucleotide <=> Diphosphate + Deamino-NAD+ (R03005, EC 2.7.7.18). Catalysed by nicotinate-nucleotide adenylyltransferase: QQG91_02520.
Step 5: Deamino-NAD+ => NAD+. ATP + Deamino-NAD+ + Ammonia <=> AMP + Diphosphate + NAD+ (R00189, EC 6.3.1.5). Catalysed by NAD+ synthase: QQG91_02440.

## Further reactions
  Maleic acid <=> Fumarate (R01087, EC 5.2.1.1). Catalysed by maleate isomerase: QQG91_06295.
  Succinate semialdehyde => Succinate. Succinate semialdehyde + NAD+ + H2O <=> Succinate + NADH + H+ (R00713, EC 1.2.1.16). Catalysed by succinate-semialdehyde dehydrogenase / glutarate-semialdehyde dehydrogenase: QQG91_01495.
  Succinate semialdehyde => Succinate. Succinate semialdehyde + NADP+ + H2O <=> Succinate + NADPH + H+ (R00714, EC 1.2.1.16, 1.2.1.79). Catalysed by succinate-semialdehyde dehydrogenase / glutarate-semialdehyde dehydrogenase: QQG91_01495.
  Nicotinate D-ribonucleotide <=> Nicotinate. Nicotinate D-ribonucleotide + Diphosphate + ADP + Orthophosphate <=> Nicotinate + 5-Phospho-alpha-D-ribose 1-diphosphate + ATP + H2O + H+ (R01724, EC 6.3.4.21). Catalysed by nicotinate phosphoribosyltransferase: pncB (QQG91_00085).
  Nicotinate D-ribonucleotide => Nicotinate D-ribonucleoside. Nicotinate D-ribonucleotide + H2O <=> Nicotinate D-ribonucleoside + Orthophosphate (R03346, EC 3.1.3.5). Catalysed by 5'/3'-nucleotidase: surE (QQG91_04615); 5'-nucleotidase / UDP-sugar diphosphatase: QQG91_03320.
  Nicotinate D-ribonucleoside <=> Nicotinate. Nicotinate D-ribonucleoside + Orthophosphate <=> Nicotinate + alpha-D-Ribose 1-phosphate + H+ (R02295, EC 2.4.2.1). Catalysed by purine-nucleoside phosphorylase: QQG91_11050.
  Deamino-NAD+ => Nicotinate D-ribonucleotide. Deamino-NAD+ + H2O <=> AMP + Nicotinate D-ribonucleotide (R03004, EC 3.6.1.22, 3.6.1.9). Catalysed by NAD+ diphosphatase: nudC (QQG91_12650); nucleoside triphosphate diphosphatase: mazG (QQG91_05410).
  Nicotinamide => Nicotinate. Nicotinamide + H2O <=> Nicotinate + Ammonia (R01268, EC 3.5.1.19). Catalysed by nicotinamidase/pyrazinamidase: pncA (QQG91_00075).
  NAD+ => Nicotinamide D-ribonucleotide. NAD+ + H2O <=> AMP + Nicotinamide D-ribonucleotide (R00103, EC 3.6.1.22, 3.6.1.9). Catalysed by NAD+ diphosphatase: nudC; nucleoside triphosphate diphosphatase: mazG.
  Nicotinamide D-ribonucleotide <=> NAD+. ATP + Nicotinamide D-ribonucleotide <=> Diphosphate + NAD+ (R00137, EC 2.7.7.18). Catalysed by nicotinate-nucleotide adenylyltransferase: QQG91_02520.
  NAD+ => NADP+. ATP + NAD+ <=> ADP + NADP+ (R00104, EC 2.7.1.23). Catalysed by NAD+ kinase: QQG91_03175.
  NAD+ <=> NADP+. NADPH + NAD+ + H+ <=> NADP+ + NADH + H+ (R13176, EC 7.1.1.1). Catalysed by proton-translocating NAD(P)+ transhydrogenase subunit alpha: QQG91_09540; proton-translocating NAD(P)+ transhydrogenase subunit beta: QQG91_09535.
  Nicotinamide D-ribonucleotide => Nicotinate D-ribonucleotide. Nicotinamide D-ribonucleotide + H2O <=> Nicotinate D-ribonucleotide + Ammonia (R02322, EC 3.5.1.42). Catalysed by nicotinamide-nucleotide amidase: QQG91_06745.
  Nicotinamide D-ribonucleotide => Nicotinamide-beta-riboside. Nicotinamide D-ribonucleotide + H2O <=> Nicotinamide-beta-riboside + Orthophosphate (R02323, EC 3.1.3.5). Catalysed by 5'/3'-nucleotidase: surE; 5'-nucleotidase / UDP-sugar diphosphatase: QQG91_03320.
  Nicotinamide-beta-riboside <=> Nicotinamide. Nicotinamide-beta-riboside + Orthophosphate <=> Nicotinamide + alpha-D-Ribose 1-phosphate (R02294, EC 2.4.2.1). Catalysed by purine-nucleoside phosphorylase: QQG91_11050.

This pathway is Nicotinate and nicotinamide metabolism - Marivivens sp. LCG002.
KEGG pathway malc00760
Class: Metabolism > Metabolism of cofactors and vitamins

## Modules complete in this genome
  NAD biosynthesis, aspartate => quinolinate => NAD (M00115)
